Path2Models BMID000000141451: Aflatoxin biosynthesis
Organism: Bradyrhizobium japonicum USDA 6
1 reaction and 4 genes.
The model assigns no subsystems; reactions are grouped by the KEGG pathway of their KEGG reaction, so a group may be only a fragment of its pathway. Arrows are two-way because the pipeline did not curate directions.

1. Acetyl-CoA:carbon-dioxide ligase (ADP-forming) (MNXR358_i), EC 6.4.1.2
   H(+) + malonyl-CoA(5-) + ADP + phosphate <-> acetyl-CoA(4-) + ATP + bicarbonate  (intracellular)
   Genes: BJ6T_02050 or BJ6T_07440 or BJ6T_55190 or BJ6T_55200